L-histidine biosynthesis in Neurospora crassa OR74A
Subsystem of iJDZ836 (ModelSEED/ModelSEEDDatabase), a genome-scale metabolic model of Neurospora crassa OR74A. It holds 10 reactions and 7 genes.

reaction | equation | compartment | EC | gene rule | PMID
ATPPHOSPHORIBOSYLTRANS-RXN-R2L: ATPPHOSPHORIBOSYLTRANS-RXN | ATP + 5-phospho-alpha-D-ribose 1-diphosphate + H+ => phosphoribosyl-ATP + diphosphate | cytosol | 2.4.2.17 | his-2 | -
HISTPRATPHYD-RXN-L2R: HISTPRATPHYD-RXN | phosphoribosyl-ATP + H2O => phosphoribosyl-AMP + diphosphate + 2 H+ | cytosol | 3.6.1.31 | his-3 | -
HISTCYCLOHYD-RXN-L2R: HISTCYCLOHYD-RXN | phosphoribosyl-AMP + H2O => phosphoribosylformiminoAICAR-phosphate | cytosol | 3.5.4.19 | his-3 | -
PRIBFAICARPISOM-RXN-L2R: PRIBFAICARPISOM-RXN | phosphoribosylformiminoAICAR-phosphate + H+ => phosphoribulosylformimino-AICAR-P | cytosol | 5.3.1.16 | his-7 | -
GLUTAMIDOTRANS-RXN-L2R: GLUTAMIDOTRANS-RXN | phosphoribulosylformimino-AICAR-P + L-glutamine => L-glutamate + D-erythro-imidazole-glycerol-phosphate + aminoimidazole carboxamide ribonucleotide + 2 H+ | cytosol | 2.4.2.- | his-6 | -
IMIDPHOSDEHYD-RXN-L2R: IMIDPHOSDEHYD-RXN | D-erythro-imidazole-glycerol-phosphate => imidazole acetol-phosphate + H2O | cytosol | 4.2.1.19 | NCU01300 | -
HISTAMINOTRANS-RXN-L2R: HISTAMINOTRANS-RXN | imidazole acetol-phosphate + L-glutamate => L-histidinol-phosphate + 2-oxoglutarate | cytosol | 2.6.1.9 | NCU06360 | -
HISTIDPHOS-RXN-L2R: HISTIDPHOS-RXN | L-histidinol-phosphate + H2O => histidinol + phosphate | cytosol | 3.1.3.15 | NCU06974 | -
HISTOLDEHYD-RXN-L2R: HISTOLDEHYD-RXN | histidinol + NAD+ => histidinal + NADH + H+ | cytosol | 1.1.1.23 | his-3 | -
HISTALDEHYD-RXN-L2R: HISTALDEHYD-RXN | histidinal + NAD+ + H2O => L-histidine + NADH + 2 H+ | cytosol | 1.1.1.23 | his-3 | -

Genes: his-7, his-3, NCU01300, NCU06360, his-2, NCU06974, his-6